NAD Metabolism in an organism or community that the file does not name
Subsystem of SRR9206504.asm1 (Gibbons-Lab/2021_microbiome_course_data), a genome-scale metabolic model of an organism or community that the file does not name. It holds 5 reactions and 3 genes.
The model file names no subsystems; reactions are grouped by the subsystem or pathway that their identifiers have in BiGG, VMH, KEGG or MetaCyc, so a group may be only a fragment of its pathway.

1. Nicotinate-mononucleotide adenylyltransferase, EC 6.3.5.1
   ATP + Deamino-NAD+ + L-Glutamine + H2O -> AMP + L-Glutamate + H+ + NAD+ + Diphosphate  (cytosol)
   Genes: k141_10_33

2. Nicotinamide ribonucleotide phosphohydrolase, EC 3.1.3.-, 3.1.3.5
   H2O + NMN -> Phosphate + N Ribosylnicotinamide  (cytosol)
   Genes: k141_91_160

3. Purine nucleoside phosphorylase, EC 2.4.2.1
   Phosphate + N Ribosylnicotinamide <-> H+ + Nicotinamide + Alpha-D-Ribose 1-phosphate  (cytosol)
   Genes: k141_20_74

4. Nucleotide phosphatase, EC 2.4.2.1
   H+ + Nicotinate + Alpha-D-Ribose 1-phosphate -> Nicotinate D-ribonucleoside + Phosphate  (cytosol)
   Genes: k141_20_74

5. 5'-nucleotidase, EC 3.1.3.-, 3.1.3.5
   H2O + Nicotinate D-ribonucleotide -> Nicotinate D-ribonucleoside + Phosphate  (cytosol)
   Genes: k141_91_160

Genes: k141_10_33, k141_91_160, k141_20_74